# Nitrotoluene degradation - Pseudomonas putida NBRC 14164
KEGG pathway ppun00633
Organism: Pseudomonas putida NBRC 14164 (Prokaryotes > Bacteria > other Gammaproteobacteria > Pseudomonas)
Derived from the reference map by orthology, which does not show that the pathway is active here.
Class: Metabolism > Xenobiotics biodegradation and metabolism

Reactions
* Trinitrotoluene => 4-Hydroxylamino-2,6-dinitrotoluene. Trinitrotoluene + 2 NADPH + 2 H+ <=> 4-Hydroxylamino-2,6-dinitrotoluene + 2 NADP+ + H2O (R08014, EC 1.-.-.-). Catalysed by nitroreductase / dihydropteridine reductase: nfnB (PP4_33700); N-ethylmaleimide reductase: nemA (PP4_25490), PP4_26990.
* Trinitrotoluene => 4-Hydroxylamino-2,6-dinitrotoluene. Trinitrotoluene + 2 NADH + 2 H+ <=> 4-Hydroxylamino-2,6-dinitrotoluene + 2 NAD+ + H2O (R08017, EC 1.-.-.-). Catalysed by nitroreductase / dihydropteridine reductase: nfnB; N-ethylmaleimide reductase: nemA, PP4_26990.
* Trinitrotoluene => 2-Hydroxylamino-4,6-dinitrotoluene. Trinitrotoluene + 2 NADH + 2 H+ <=> 2-Hydroxylamino-4,6-dinitrotoluene + 2 NAD+ + H2O (R08042, EC 1.-.-.-). Catalysed by nitroreductase / dihydropteridine reductase: nfnB; N-ethylmaleimide reductase: nemA, PP4_26990.
